# Cardiolipin Biosynthesis CL(20:4(5Z,8Z,11Z,14Z)/14:0/22:5(7Z,10Z,13Z,16Z,19Z)/18:2(9Z,12Z)) (SMP0229332)

Organism: Homo sapiens
Category: Metabolite Pathway / Metabolic

## Description
Cardiolipin (CL) is an important component of the inner mitochondrial membrane where it constitutes about 20% of the total lipid composition. It is essential for the optimal function of numerous enzymes that are involved in mitochondrial energy metabolism (Wikipedia). Cardiolipin biosynthesis occurs mainly in the mitochondria, but there also exists an alternative synthesis route for CDP-diacylglycerol that takes place in the endoplasmic reticulum. This second route may supplement this pathway. All membrane-localized enzymes are coloured dark green in the image. First, dihydroxyacetone phosphate (or glycerone phosphate) from glycolysis is used by the cytosolic enzyme glycerol-3-phosphate dehydrogenase [NAD(+)] to synthesize sn-glycerol 3-phosphate. Second, the mitochondrial outer membrane enzyme glycerol-3-phosphate acyltransferase esterifies an acyl-group to the sn-1 position of sn-glycerol 3-phosphate to form 1-acyl-sn-glycerol 3-phosphate (lysophosphatidic acid or LPA). Third, the enzyme 1-acyl-sn-glycerol-3-phosphate acyltransferase converts LPA into phosphatidic acid (PA or 1,2-diacyl-sn-glycerol 3-phosphate) by esterifying an acyl-group to the sn-2 position of the glycerol backbone. PA is then transferred to the inner mitochondrial membrane to continue cardiolipin synthesis. Fourth, magnesium-dependent phosphatidate cytidylyltransferase catalyzes the conversion of PA into CDP-diacylglycerol. Fifth, CDP-diacylglycerol--glycerol-3-phosphate 3-phosphatidyltransferase synthesizes phosphatidylglycerophosphate (PGP). Sixth, phosphatidylglycerophosphatase and protein-tyrosine phosphatase dephosphorylates PGP to form phosphatidylglycerol (PG). Last, cardiolipin synthase catalyzes the synthesis of cardiolipin by transferring a phosphatidyl group from a second CDP-diacylglycerol to PG. It requires a divalent metal cation cofactor.

## Reactions among these elements
1. Dihydroxyacetone phosphate + NADH => Glycerol 3-phosphate + NAD; enzyme: Glycerol-3-phosphate dehydrogenase [NAD(+)], cytoplasmic (GPD1)
2. Arachidonyl-CoA + Glycerol 3-phosphate => Coenzyme A + LysoPA(20:4(5Z,8Z,11Z,14Z)/0:0); enzyme: Glycerol-3-phosphate acyltransferase (GPAM)

## Proteins
Glycerol-3-phosphate dehydrogenase [NAD(+)], cytoplasmic (GPD1, P21695); 1-Acyl-sn-glycerol-3-phosphate acyltransferase epsilon (AGPAT5, Q9NUQ2); Phosphatidate cytidylyltransferase 2 (CDS2, O95674); CDP-diacylglycerol--glycerol-3-phosphate 3-phosphatidyltransferase, mitochondrial (PGS1, Q32NB8); Phosphatidylglycerophosphatase and protein-tyrosine phosphatase 1 (PTPMT1, Q8WUK0); Cardiolipin synthase (CRLS1, Q9UJA2)

## Metabolites
Arachidonyl-CoA; CDP-DG(22:5(7Z,10Z,13Z,16Z,19Z)/18:2(9Z,12Z)); Cytidine monophosphate; Cytidine triphosphate; Dihydroxyacetone phosphate; Glycerol 3-phosphate; LysoPA(20:4(5Z,8Z,11Z,14Z)/0:0); NAD; NADH; PA(20:4(5Z,8Z,11Z,14Z)/14:0); PG(16:0/16:0); Tetradecanoyl-CoA 

## References
PMID 16678169, PMID 21173190, PMID 22409430, PMID 16460752, PMID 24549054, PMID 7772607, PMID 14702039, PMID 17974005